formaldehyde oxidation I in an organism or community that the file does not name
Subsystem of akk_GCF_023516715.1 (Zhangjyfree/fast-mic-manuscript), a genome-scale metabolic model of an organism or community that the file does not name. It holds 4 reactions and 1 gene.

1. D-glucose-6-phosphate aldose-ketose-isomerase, EC 5.3.1.9
   D-glucose-6-phosphate ⇌ D-fructose-6-phosphate  (cytosol)
   Genes: NZ_JAMGSI010000001_1_848
   KEGG R00771; MetaNetX MNXR106678

2. beta-D-Glucose 6-phosphate ketol-isomerase, EC 5.3.1.9
   beta-D-Glucose 6-phosphate ⇌ D-fructose-6-phosphate  (cytosol)
   Genes: NZ_JAMGSI010000001_1_848

3. alpha-D-Glucose 6-phosphate ketol-isomerase, EC 5.3.1.9
   D-glucose-6-phosphate ⇌ beta-D-Glucose 6-phosphate  (cytosol)
   Genes: NZ_JAMGSI010000001_1_848

4. alpha-D-Glucose 6-phosphate ketol-isomerase, EC 5.3.1.9
   6-O-phosphonato-alpha-D-glucopyranose ⇌ 6-O-phosphonato-beta-D-fructofuranose  (cytosol)
   Genes: NZ_JAMGSI010000001_1_848